AGORA2 Campylobacter jejuni subsp jejuni 2008 988: Xenobiotics metabolism
Organism: Campylobacter jejuni subsp jejuni 2008 988
25 reactions and 18 genes.

1. alcophosphamide:NAD+ oxidoreductase (APOR)
   Aldophosphamide + H+ + NADH ⇌ Alcophosphamide + NAD+  (cytosol)
   Genes: WP_002864264.1 or CJE154_RS00930

2. 2-carboxybenzaldehyde dehydrogenase (CBZALDDH)
   H2O + NAD+ + o-Formylbenzoic acid ⇌ 2 H+ + NADH + Phthalate  (cytosol)
   Genes: WP_002868665.1 or CJE154_RS01425

3. cyclohexane-1,2-dione acylhydrolase (decyclizing) (CHDAH)
   6-Oxohexanoate + H+ ⇌ Cyclohexan-1,2-dione + H2O  (cytosol)
   Genes: WP_002857697.1

4. cis-3-Chloro-2-propene-1-ol:NAD+ oxidoreductase (CLPOR)
   cis-3-Chloro-2-propene-1-ol + NAD+ ⇌ cis-3-Chloroallyl aldehyde + H+ + NADH  (cytosol)
   Genes: CJE154_RS00930 or WP_002864264.1

5. 5,6-dihydro-5-fluorouracil amidohydrolase (DHFUAH)
   5,6-Dihydro-5-fluorouracil + H2O ⇌ alpha-Fluoro-beta-ureidopropionic acid + H+  (cytosol)
   Genes: CJE154_RS05175

6. 5-deoxy-5-fluorocytidine aminohydrolase (DOFCAH)
   5-Deoxy-5-fluorocytidine + H2O + H+ ⇌ 5-Deoxy-5-fluorouridine + Ammonium  (cytosol)
   Genes: CJE154_RS02405

7. formaldehyde:NAD+ oxidoreductase (mycothiol-formylating) (FALDOR)
   formaldehyde + Mycothiol + NAD+ ⇌ H+ + NADH + S-Formylmycothiol  (cytosol)
   Genes: WP_002868665.1 or CJE154_RS01425

8. ATP:5-fluorodeoxyuridine 5-phosphotransferase (FDOUPT)
   5-Fluorodeoxyuridine + ATP ⇌ 5-Fluorodeoxyuridine monophosphate + ADP  (cytosol)
   Genes: WP_002871990.1

9. 5-fluorouridine monophosphate:diphosphate phospho-alpha-D-ribosyl-transferase (FUMNPRT)
   5-Fluorouracil + H+ + 5-Phospho-alpha-D-ribose 1-diphosphate ⇌ 5-Fluorouridine monophosphate + Diphosphate  (cytosol)
   Genes: CJE154_RS04080 or WP_002851896.1

10. ATP:guanidinoethyyl-methyl-phosphate phosphotransferase (GEMPPT)
   ATP + Guanidinoethyl methyl phosphate ⇌ ADP + H+ + N-Phosphoguanidinoethyl methyl phosphate  (cytosol)
   Genes: WP_002859644.1 or CJE154_RS01970

11. Trichloroethanol:NAD+ Oxidoreductase (HMR_7038), EC 1.1.1.1
   Chloral Hydrate + H+ + NADH → Trichloroethanol + H2O + NAD+  (cytosol)
   Genes: WP_002864264.1 or CJE154_RS00930

12. 4-Hydroxymethylsalicylaldehyde: NAD+ Oxidoreductase (HMSALDOR)
   2-Hydroxy-4-hydroxymethyl-benzaldehyde + H2O + NAD+ ⇌ 4-Hydroxymethylsalicylate + 2 H+ + NADH  (cytosol)
   Genes: CJE154_RS01425 or WP_002868665.1

13. 1-Hydroxy-2-naphthaldehyde: NAD+ Oxidoreductase (HNALDOR)
   1-Hydroxy-2-naphthaldehyde + H2O + NAD+ ⇌ 1-Hydroxy-2-naphthoate + 2 H+ + NADH  (cytosol)
   Genes: CJE154_RS01425 or WP_002868665.1

14. 4-hydroxy-5-phenyltetrahydro-1,3-oxazin-2-one:NAD+ oxidoreductase (HPTHOOR)
   4-Hydroxy-5-phenyltetrahydro-1,3-oxazin-2-one + NAD+ ⇌ 5-Phenyl-1,3-oxazinane-2,4-dione + H+ + NADH  (cytosol)
   Genes: WP_002864264.1 or CJE154_RS00930

15. ATP:5-methyldeoxycytidine-5-phosphate phosphotransferase (MDOCPPT)
   ATP + Deoxy-5-methylcytidylate ⇌ 5-Methyldeoxycytidine diphosphate + ADP  (cytosol)
   Genes: WP_002854049.1

16. 3-Methylsalicylaldehyde: NAD+ Oxidoreductase (MSALDOR)
   H2O + 2-Hydroxy-3-methylbenzaldehyde + NAD+ ⇌ 3-Methylsalicylate + 2 H+ + NADH  (cytosol)
   Genes: WP_002868665.1 or CJE154_RS01425

17. 1-Naphthaldehyde: NAD+ Oxidoreductase (NPTHALDOR)
   1-Naphthaldehyde + H2O + NAD+ ⇌ alpha-Naphthoic acid + 2 H+ + NADH  (cytosol)
   Genes: CJE154_RS01425 or WP_002868665.1

18. 2-Naphthaldehyde: NAD+ Oxidoreductase (NPTHLTOR)
   2-Naphthaldehyde + H2O + NAD+ ⇌ beta-Naphthoic acid + 2 H+ + NADH  (cytosol)
   Genes: WP_002868665.1 or CJE154_RS01425

19. Penicillin hydrolase (PCNH)
   H2O + Penicillin ⇌ H+ + Penicilloic acid  (cytosol)
   Genes: CJE154_RS05175

20. Pentanamide amidohydrolase (PENTAMH)
   H2O + Pentanamide ⇌ Valeric Acid + Ammonium  (cytosol)
   Genes: WP_002872143.1 or WP_002872142.1

21. Penicillin G Hydrolase (PNCLNH)
   H2O + Penicillin G → Benzylpenicilloic acid + H+  (cytosol)
   Genes: CJE154_RS05175

22. 2-phenyl-1,3-propanediol monocarbamate:NAD+ oxidoreductase (PPDMCOR)
   2-Phenyl-1,3-propanediol monocarbamate + NAD+ ⇌ 3-Carbamoyl-2-phenylpropionaldehyde + H+ + NADH  (cytosol)
   Genes: WP_002864264.1 or CJE154_RS00930

23. trans-3-Chloro-2-propene-1-ol:NAD+ oxidoreductase (TCLPOR)
   NAD+ + trans-3-Chloro-2-propene-1-ol ⇌ H+ + NADH + trans-3-Chloroallyl aldehyde  (cytosol)
   Genes: CJE154_RS00930 or WP_002864264.1

24. 6-thioinosine 5-monophosphate:NAD+ oxidoreductase (TIMNPOR)
   6-Thioinosine 5-monophosphate + H2O + NAD+ ⇌ 6-Thioxanthine 5-monophosphate + H+ + NADH  (cytosol)
   Genes: WP_002871783.1

25. ATP:viomycin O-phosphotransferase (VMCNPT)
   ATP + Viomycin ⇌ ADP + H+ + O-Phosphoviomycin  (cytosol)
   Genes: CJE154_RS06690 or WP_002859416.1

Genes: WP_002864264.1, CJE154_RS00930, WP_002868665.1, CJE154_RS01425, WP_002857697.1, CJE154_RS05175, CJE154_RS02405, WP_002871990.1, CJE154_RS04080, WP_002851896.1, WP_002859644.1, CJE154_RS01970, WP_002854049.1, WP_002872143.1, WP_002872142.1, WP_002871783.1, CJE154_RS06690, WP_002859416.1